Path2Models BMID000000141351: Vitamin B6 metabolism
Organism: Aspergillus niger (strain CBS 513.88 / FGSC A1513)
13 reactions and 8 genes.
The model assigns no subsystems; reactions are grouped by the KEGG pathway of their KEGG reaction, so a group may be only a fragment of its pathway. Arrows are two-way because the pipeline did not curate directions.

1. Pyridoxamine-5'-phosphate:oxygen oxidoreductase (deaminating), EC 1.4.3.5
   H2O + pyridoxamine 5'-phosphate(1-) + dioxygen <-> NH4(+) + pyridoxal 5'-phosphate + hydrogen peroxide  (intracellular)
   Genes: ANI_1_580124

2. Pyridoxamine:oxygen oxidoreductase (deaminating), EC 1.4.3.5
   H2O + dioxygen + pyridoxaminium(1+) <-> NH4(+) + hydrogen peroxide + pyridoxal  (intracellular)
   Genes: ANI_1_580124

3. ATP:pyridoxal 5'-phosphotransferase, EC 2.7.1.35
   H(+) + pyridoxal 5'-phosphate + ADP <-> ATP + pyridoxal  (intracellular)
   Genes: ANI_1_2510014

4. Pyridoxine:NADP+ 4-oxidoreductase, EC 1.1.1.65
   H(+) + pyridoxal + NADPH <-> pyridoxine + NADP(+)  (intracellular)
   Genes: ANI_1_318074 or ANI_1_336144 or ANI_1_664184 or ANI_1_580124

5. ATP:pyridoxine 5'-phosphotransferase, EC 2.7.1.-, 2.7.1.35
   H(+) + pyridoxine 5'-phosphate(2-) + ADP <-> ATP + pyridoxine  (intracellular)
   Genes: ANI_1_2510014

6. Pyridoxine:oxygen oxidoreductase (deaminating), EC 1.1.3.12, 1.4.3.5
   dioxygen + pyridoxine <-> hydrogen peroxide + pyridoxal  (intracellular)
   Genes: ANI_1_580124 or ANI_1_318074 or ANI_1_336144 or ANI_1_664184

7. pyridoxal-5'-phosphate phosphohydrolase, EC 3.1.3.74
   pyridoxal + phosphate <-> pyridoxal 5'-phosphate + H2O  (intracellular)
   Genes: ANI_1_2510014

8. Pyridoxal 5-phosphate synthase, EC 4.3.3.6
   H(+) + pyridoxal 5'-phosphate + 3 H2O + L-glutamate + phosphate <-> D-ribulose 5-phosphate(2-) + L-glutamine zwitterion + D-glyceraldehyde 3-phosphate  (intracellular)
   Genes: ANI_1_1718104 or ANI_1_504034

9. Pyridoxine 5-phosphate:oxygen oxidoreductase, EC 1.4.3.5
   dioxygen + pyridoxine 5'-phosphate(2-) <-> pyridoxal 5'-phosphate + hydrogen peroxide  (intracellular)
   Genes: ANI_1_580124

10. pyridoxine-5'-phosphate phosphohydrolase, EC 3.1.3.74
   H2O + pyridoxine 5'-phosphate(2-) <-> pyridoxine + phosphate  (intracellular)
   Genes: ANI_1_2510014

11. ATP:pyridoxal 5'-phosphotransferase, EC 2.7.1.35
   H(+) + pyridoxamine 5'-phosphate(1-) + ADP <-> ATP + pyridoxaminium(1+)  (intracellular)
   Genes: ANI_1_2510014

12. pyridoxamine-5'-phosphate phosphohydrolase, EC 3.1.3.74
   H2O + pyridoxamine 5'-phosphate(1-) <-> pyridoxaminium(1+) + phosphate  (intracellular)
   Genes: ANI_1_2510014

13. O-Phospho-4-hydroxy-L-threonine:2-oxoglutarate aminotransferase, EC 2.6.1.52
   2-oxoglutarate + 4-(phosphonooxy)-L-threonine <-> (R)-3-hydroxy-2-oxo-4-(phosphonatoooxy)butanoate + L-glutamate  (intracellular)
   Genes: ANI_1_116024